Cardiolipin Biosynthesis CL(18:2(9Z,12Z)/22:5(7Z,10Z,13Z,16Z,19Z)/20:5(5Z,8Z,11Z,14Z,17Z)/16:1(9Z)) (SMP0218797)

Organism: Homo sapiens
Category: Metabolite Pathway / Metabolic

Description:
Cardiolipin (CL) is an important component of the inner mitochondrial membrane where it constitutes about 20% of the total lipid composition. It is essential for the optimal function of numerous enzymes that are involved in mitochondrial energy metabolism (Wikipedia). Cardiolipin biosynthesis occurs mainly in the mitochondria, but there also exists an alternative synthesis route for CDP-diacylglycerol that takes place in the endoplasmic reticulum. This second route may supplement this pathway. All membrane-localized enzymes are coloured dark green in the image. First, dihydroxyacetone phosphate (or glycerone phosphate) from glycolysis is used by the cytosolic enzyme glycerol-3-phosphate dehydrogenase [NAD(+)] to synthesize sn-glycerol 3-phosphate. Second, the mitochondrial outer membrane enzyme glycerol-3-phosphate acyltransferase esterifies an acyl-group to the sn-1 position of sn-glycerol 3-phosphate to form 1-acyl-sn-glycerol 3-phosphate (lysophosphatidic acid or LPA). Third, the enzyme 1-acyl-sn-glycerol-3-phosphate acyltransferase converts LPA into phosphatidic acid (PA or 1,2-diacyl-sn-glycerol 3-phosphate) by esterifying an acyl-group to the sn-2 position of the glycerol backbone. PA is then transferred to the inner mitochondrial membrane to continue cardiolipin synthesis. Fourth, magnesium-dependent phosphatidate cytidylyltransferase catalyzes the conversion of PA into CDP-diacylglycerol. Fifth, CDP-diacylglycerol--glycerol-3-phosphate 3-phosphatidyltransferase synthesizes phosphatidylglycerophosphate (PGP). Sixth, phosphatidylglycerophosphatase and protein-tyrosine phosphatase dephosphorylates PGP to form phosphatidylglycerol (PG). Last, cardiolipin synthase catalyzes the synthesis of cardiolipin by transferring a phosphatidyl group from a second CDP-diacylglycerol to PG. It requires a divalent metal cation cofactor.

References:
PMID 16678169, PMID 21173190, PMID 22409430, PMID 18238778, PMID 16460752, PMID 24549054, PMID 7772607, PMID 14702039, PMID 17974005